Skeletal Muscle ['T1(81398)'] (ACabbia/tissueModels-distance): Tyrosine, Tryptophan, and Phenylalanine Metabolism
Organism: an organism or community that the file does not name
3 reactions and 3 genes.
The model file names no subsystems; reactions are grouped by the subsystem or pathway that their identifiers have in BiGG, VMH, KEGG or MetaCyc, so a group may be only a fragment of its pathway.

1. catalase A, peroxisomal (CATp), EC 1.11.1.21, 1.11.1.6
   2 hydrogen peroxide -> 2 water + dioxygen  (peroxisome)
   Genes: HGNC:1516

2. phenylalanine transaminase (PHETA1), EC 2.6.1.1, 2.6.1.5, 2.6.1.57
   2-oxoglutarate(2-) + L-phenylalanine <-> L-glutamate(1-) + keto-phenylpyruvate  (cytoplasm)
   Genes: HGNC:4432

3. tyrosine transaminase (TYRTA), EC 2.6.1.1, 2.6.1.5, 2.6.1.57
   2-oxoglutarate(2-) + L-tyrosine <-> 3-(4-hydroxyphenyl)pyruvate + L-glutamate(1-)  (cytoplasm)
   Genes: HGNC:11573 or HGNC:4432

Genes: HGNC:1516, HGNC:4432, HGNC:11573